Transport, Outer Membrane Porin in an organism or community that the file does not name (part 2 of 3)
Subsystem of ECOR71_model (tsuruubi/ECORMA), a genome-scale metabolic model of an organism or community that the file does not name. It holds 269 reactions and 14 genes.
The model file names no subsystems; reactions are grouped by the subsystem or pathway that their identifiers have in BiGG, VMH, KEGG or MetaCyc, so a group may be only a fragment of its pathway.

92. Formaldehyde transport via diffusion (extracellular to periplasm) (FALDtex)
   Formaldehyde [extracellular space] ⇌ Formaldehyde [periplasm]
   Genes: ECOR71_cds_1053 or ECOR71_cds_1610 or ECOR71_cds_1817 or ECOR71_cds_1910 or ECOR71_cds_4083
   MetaNetX MNXR99238

93. Iron (II) transport via diffusion (extracellular to periplasm) (FE2tex)
   Fe2+ [extracellular space] ⇌ Fe2+ [periplasm]
   Genes: ECOR71_cds_1053 or ECOR71_cds_1407 or ECOR71_cds_1610 or ECOR71_cds_1817 or ECOR71_cds_1910 or ECOR71_cds_3497 or ECOR71_cds_4083 or ECOR71_cds_4398
   Rhea 28486, 28487; MetaNetX MNXR99505

94. Iron (III) transport via diffusion (extracellular to periplasm) (FE3tex)
   Iron (Fe3+) [extracellular space] ⇌ Iron (Fe3+) [periplasm]
   Genes: ECOR71_cds_1053 or ECOR71_cds_1610 or ECOR71_cds_1817 or ECOR71_cds_1910 or ECOR71_cds_3497 or ECOR71_cds_4083 or ECOR71_cds_4398
   Rhea 34971, 34972; MetaNetX MNXR99522

95. Formamide transport via diffusion extracellular to periplasm (FOAMtex)
   Formamide [extracellular space] ⇌ Formamide [periplasm]
   Genes: ECOR71_cds_1610 or ECOR71_cds_1817 or ECOR71_cds_1910 or ECOR71_cds_4083
   MetaNetX MNXR99611

96. Formate transport via diffusion (extracellular to periplasm) (FORtex)
   Formate [extracellular space] ⇌ Formate [periplasm]
   Genes: ECOR71_cds_1053 or ECOR71_cds_1610 or ECOR71_cds_1817 or ECOR71_cds_1910 or ECOR71_cds_3497 or ECOR71_cds_4083 or ECOR71_cds_4398
   Rhea 29679, 29680; MetaNetX MNXR99620

97. Fructoselysine transporter via diffusion (extracellular) (FRULYStex)
   Fructoselysine [extracellular space] ⇌ Fructoselysine [periplasm]
   Genes: ECOR71_cds_1053 or ECOR71_cds_1610 or ECOR71_cds_1817 or ECOR71_cds_1910 or ECOR71_cds_4083
   Rhea 28454, 28455; MetaNetX MNXR99657

98. D-fructuronate transport via diffusion (extracellular) (FRUURtex)
   D-Fructuronate [extracellular space] ⇌ D-Fructuronate [periplasm]
   Genes: ECOR71_cds_1053 or ECOR71_cds_1610 or ECOR71_cds_1817 or ECOR71_cds_1910 or ECOR71_cds_4083
   MetaNetX MNXR99659

99. D-fructose transport via diffusion (extracellular to periplasm) (FRUtex)
   D-Fructose [extracellular space] ⇌ D-Fructose [periplasm]
   Genes: ECOR71_cds_1053 or ECOR71_cds_1610 or ECOR71_cds_1817 or ECOR71_cds_1910 or ECOR71_cds_4083
   MetaNetX MNXR99663

100. L-fucose transport via diffusion (extracellular to periplasm) (FUCtex)
   L-Fucose [extracellular space] ⇌ L-Fucose [periplasm]
   Genes: ECOR71_cds_1053 or ECOR71_cds_1610 or ECOR71_cds_1817 or ECOR71_cds_1910 or ECOR71_cds_4083
   MetaNetX MNXR99704

101. Fumarate transport via diffusion (extracellular to periplasm) (FUMtex)
   Fumarate [extracellular space] ⇌ Fumarate [periplasm]
   Genes: ECOR71_cds_1053 or ECOR71_cds_1610 or ECOR71_cds_1817 or ECOR71_cds_1910 or ECOR71_cds_4083
   MetaNetX MNXR99715

102. Fusidic acid transport via diffusion (extracellular to periplasm) (FUSAtex)
   Fusidic acid [extracellular space] ⇌ Fusidic acid [periplasm]
   Genes: ECOR71_cds_1053 or ECOR71_cds_1610 or ECOR71_cds_1817 or ECOR71_cds_1910 or ECOR71_cds_4083
   Rhea 35103, 35104; MetaNetX MNXR99717

103. D-glucose 1-phosphate transport via diffusion (G1Ptex)
   D-Glucose 1-phosphate [extracellular space] ⇌ D-Glucose 1-phosphate [periplasm]
   Genes: ECOR71_cds_1053 or ECOR71_cds_1610 or ECOR71_cds_1817 or ECOR71_cds_1910 or ECOR71_cds_4083
   MetaNetX MNXR99849

104. Glycero-3-phosphocholine transport via diffusion (extracellular to periplasm) (G3PCtex)
   Sn-Glycero-3-phosphocholine [extracellular space] ⇌ Sn-Glycero-3-phosphocholine [periplasm]
   Genes: ECOR71_cds_1053 or ECOR71_cds_1610 or ECOR71_cds_1817 or ECOR71_cds_1910 or ECOR71_cds_4083
   Rhea 32911, 32912; MetaNetX MNXR99874

105. Glycero-3-phosphoethanolamine transport via diffusion (extracellular to periplasm) (G3PEtex)
   Sn-Glycero-3-phosphoethanolamine [extracellular space] ⇌ Sn-Glycero-3-phosphoethanolamine [periplasm]
   Genes: ECOR71_cds_1053 or ECOR71_cds_1610 or ECOR71_cds_1817 or ECOR71_cds_1910 or ECOR71_cds_4083
   MetaNetX MNXR99884

106. Glycerophoglycerol transport via diffusion (extracellular to periplasm) (G3PGtex)
   Glycerophosphoglycerol [extracellular space] ⇌ Glycerophosphoglycerol [periplasm]
   Genes: ECOR71_cds_1053 or ECOR71_cds_1610 or ECOR71_cds_1817 or ECOR71_cds_1910 or ECOR71_cds_4083
   MetaNetX MNXR99886

107. Glycero-3-phospho-1-inositol transport via diffusion (extracellular to periplasm) (G3PItex)
   Sn-Glycero-3-phospho-1-inositol [extracellular space] ⇌ Sn-Glycero-3-phospho-1-inositol [periplasm]
   Genes: ECOR71_cds_1053 or ECOR71_cds_1610 or ECOR71_cds_1817 or ECOR71_cds_1910 or ECOR71_cds_4083
   Rhea 32915, 32916; MetaNetX MNXR99888

108. Glycerophosphserine transport via diffusion (extracellular to periplasm) (G3PStex)
   Glycerophosphoserine [extracellular space] ⇌ Glycerophosphoserine [periplasm]
   Genes: ECOR71_cds_1053 or ECOR71_cds_1610 or ECOR71_cds_1817 or ECOR71_cds_1910 or ECOR71_cds_4083
   MetaNetX MNXR99893

109. Glucose 6-phosphate transport via diffusion (extracellular to periplasm) (G6Ptex)
   D-Glucose 6-phosphate [extracellular space] ⇌ D-Glucose 6-phosphate [periplasm]
   Genes: ECOR71_cds_1053 or ECOR71_cds_1610 or ECOR71_cds_1817 or ECOR71_cds_1910 or ECOR71_cds_4083
   MetaNetX MNXR99915

110. D-galactose 1-phosphate transport via diffusion (extracellular to periplasm) (GAL1Ptex)
   Alpha-D-Galactose 1-phosphate [extracellular space] ⇌ Alpha-D-Galactose 1-phosphate [periplasm]
   Genes: ECOR71_cds_1053 or ECOR71_cds_1610 or ECOR71_cds_1817 or ECOR71_cds_1910 or ECOR71_cds_4083
   MetaNetX MNXR99923

111. D Galactosamine transport transport via diffusion extracellular to periplasm (GALAMtex)
   D Galactosamine C6H13NO5 [extracellular space] ⇌ D Galactosamine C6H13NO5 [periplasm]
   Genes: ECOR71_cds_1053 or ECOR71_cds_1610 or ECOR71_cds_1817 or ECOR71_cds_4083
   MetaNetX MNXR99933

112. Beta D-galactose transport via diffusion (extracellular to periplasm) (GALBDtex)
   Beta D-Galactose [extracellular space] ⇌ Beta D-Galactose [periplasm]
   Genes: ECOR71_cds_1053 or ECOR71_cds_1610 or ECOR71_cds_1817 or ECOR71_cds_1910 or ECOR71_cds_4083
   MetaNetX MNXR99953

113. L-galactonate transport via diffusion (extracellular to periplasm) (GALCTNLtex)
   L-Galactonate [extracellular space] ⇌ L-Galactonate [periplasm]
   Genes: ECOR71_cds_1053 or ECOR71_cds_1610 or ECOR71_cds_1817 or ECOR71_cds_1910 or ECOR71_cds_4083
   MetaNetX MNXR99959

114. D-galactonate transport via diffusion (extracellular to periplasm) (GALCTNtex)
   D-Galactonate [extracellular space] ⇌ D-Galactonate [periplasm]
   Genes: ECOR71_cds_1053 or ECOR71_cds_1610 or ECOR71_cds_1817 or ECOR71_cds_1910 or ECOR71_cds_4083
   MetaNetX MNXR99961

115. D-galactarte transport via diffusion (extracellular to periplasm) (GALCTtex)
   D-Galactarate [extracellular space] ⇌ D-Galactarate [periplasm]
   Genes: ECOR71_cds_1053 or ECOR71_cds_1610 or ECOR71_cds_1817 or ECOR71_cds_1910 or ECOR71_cds_4083
   Rhea 28478, 28479; MetaNetX MNXR99963

116. Galactitol transport via diffusion (extracellular to periplasm) (GALTtex)
   Galactitol [extracellular space] ⇌ Galactitol [periplasm]
   Genes: ECOR71_cds_1053 or ECOR71_cds_1610 or ECOR71_cds_1817 or ECOR71_cds_1910 or ECOR71_cds_4083
   Rhea 33143, 33144; MetaNetX MNXR100019

117. D-galacturonate transport via diffusion (extracellular to periplasm) (GALURtex)
   D-Galacturonate [extracellular space] ⇌ D-Galacturonate [periplasm]
   Genes: ECOR71_cds_1053 or ECOR71_cds_1610 or ECOR71_cds_1817 or ECOR71_cds_1910 or ECOR71_cds_3497 or ECOR71_cds_4083 or ECOR71_cds_4398
   MetaNetX MNXR100021

118. D-galactose transport via diffusion (extracellular to periplasm) (GALtex)
   D-Galactose [extracellular space] ⇌ D-Galactose [periplasm]
   Genes: ECOR71_cds_1053 or ECOR71_cds_1610 or ECOR71_cds_1817 or ECOR71_cds_1910 or ECOR71_cds_4083
   Rhea 34915, 34916; MetaNetX MNXR100025

119. D-glucosamine 6-phosphate transport via diffusion (extracellular to periplasm) (GAMAN6Ptex)
   D-Glucosamine 6-phosphate [extracellular space] ⇌ D-Glucosamine 6-phosphate [periplasm]
   Genes: ECOR71_cds_1053 or ECOR71_cds_1610 or ECOR71_cds_1817 or ECOR71_cds_1910 or ECOR71_cds_4083
   MetaNetX MNXR100031

120. D-glucosamine transport via diffusion (extracellular to periplasm) (GAMtex)
   D-Glucosamine [extracellular space] ⇌ D-Glucosamine [periplasm]
   Genes: ECOR71_cds_1053 or ECOR71_cds_1610 or ECOR71_cds_1817 or ECOR71_cds_1910 or ECOR71_cds_4083
   MetaNetX MNXR100035

121. Gamma-butyrobetaine transport via diffusion (extracellular to periplasm) (GBBTNtex)
   Gamma-butyrobetaine [extracellular space] ⇌ Gamma-butyrobetaine [periplasm]
   Genes: ECOR71_cds_1053 or ECOR71_cds_1610 or ECOR71_cds_1817 or ECOR71_cds_1910 or ECOR71_cds_4083
   Rhea 32835, 32836; MetaNetX MNXR100053

122. GDP transport via diffusion (extracellular to periplasm) (GDPtex)
   GDP [extracellular space] ⇌ GDP [periplasm]
   Genes: ECOR71_cds_1053 or ECOR71_cds_1610 or ECOR71_cds_1817 or ECOR71_cds_1910 or ECOR71_cds_4083
   MetaNetX MNXR100096

123. D-gluconate transport via diffusion (extracellular to periplasm) (GLCNtex)
   D-Gluconate [extracellular space] ⇌ D-Gluconate [periplasm]
   Genes: ECOR71_cds_1053 or ECOR71_cds_1610 or ECOR71_cds_1817 or ECOR71_cds_1910 or ECOR71_cds_4083
   MetaNetX MNXR100210

124. D-glucarate transport via diffusion (extracellular to periplasm) (GLCRtex)
   D-Glucarate [extracellular space] ⇌ D-Glucarate [periplasm]
   Genes: ECOR71_cds_1053 or ECOR71_cds_1610 or ECOR71_cds_1817 or ECOR71_cds_1910 or ECOR71_cds_4083
   Rhea 28474, 28475; MetaNetX MNXR100222

125. D-glucuronate 1-phosphate transport via diffusion (extracellular to periplasm) (GLCUR1Ptex)
   D-Glucuronate 1-phosphate [extracellular space] ⇌ D-Glucuronate 1-phosphate [periplasm]
   Genes: ECOR71_cds_1053 or ECOR71_cds_1610 or ECOR71_cds_1817 or ECOR71_cds_1910 or ECOR71_cds_4083
   MetaNetX MNXR100231

126. D-glucuronat transport via diffusion (extracellular to periplasm) (GLCURtex)
   D-Glucuronate [extracellular space] ⇌ D-Glucuronate [periplasm]
   Genes: ECOR71_cds_1053 or ECOR71_cds_1610 or ECOR71_cds_1817 or ECOR71_cds_1910 or ECOR71_cds_3497 or ECOR71_cds_4083 or ECOR71_cds_4398
   MetaNetX MNXR100235

127. Glucose transport via diffusion (extracellular to periplasm) (GLCtex)
   D-Glucose [extracellular space] ⇌ D-Glucose [periplasm]
   Genes: ECOR71_cds_1053 or ECOR71_cds_1610 or ECOR71_cds_1817 or ECOR71_cds_4083
   MetaNetX MNXR100188

128. L-glutamine transport via diffusion (extracellular to periplasm) (GLNtex)
   L-Glutamine [extracellular space] ⇌ L-Glutamine [periplasm]
   Genes: ECOR71_cds_1053 or ECOR71_cds_1610 or ECOR71_cds_1817 or ECOR71_cds_1910 or ECOR71_cds_4083
   MetaNetX MNXR100259

129. L-glutamate transport via diffusion (extracellular to periplasm) (GLUtex)
   L-Glutamate [extracellular space] ⇌ L-Glutamate [periplasm]
   Genes: ECOR71_cds_1053 or ECOR71_cds_1610 or ECOR71_cds_1817 or ECOR71_cds_1910 or ECOR71_cds_4083
   MetaNetX MNXR100301

130. Glyceraldehyde transport via diffusion (extracellular to periplasm) (GLYALDtex)
   D-Glyceraldehyde [extracellular space] ⇌ D-Glyceraldehyde [periplasm]
   Genes: ECOR71_cds_1053 or ECOR71_cds_1610 or ECOR71_cds_1817 or ECOR71_cds_1910 or ECOR71_cds_4083
   MetaNetX MNXR100311

131. Glycine betaine transport via diffusion (extracellular to periplasm) (GLYBtex)
   Glycine betaine [extracellular space] ⇌ Glycine betaine [periplasm]
   Genes: ECOR71_cds_1053 or ECOR71_cds_1610 or ECOR71_cds_1817 or ECOR71_cds_1910 or ECOR71_cds_4083
   Rhea 28943, 28944; MetaNetX MNXR100317

132. Glycerol-2-phosphate transport via diffusion (extracellular to periplasm) (GLYC2Ptex)
   Glycerol 2-phosphate [extracellular space] ⇌ Glycerol 2-phosphate [periplasm]
   Genes: ECOR71_cds_1053 or ECOR71_cds_1610 or ECOR71_cds_1817 or ECOR71_cds_1910 or ECOR71_cds_4083
   MetaNetX MNXR100319

133. Glycerol-3-phosphate transport via diffusion (extracellular to periplasm) (GLYC3Ptex)
   Glycerol 3-phosphate [extracellular space] ⇌ Glycerol 3-phosphate [periplasm]
   Genes: ECOR71_cds_1053 or ECOR71_cds_1610 or ECOR71_cds_1817 or ECOR71_cds_1910 or ECOR71_cds_4083
   Rhea 34967, 34968; MetaNetX MNXR100308

134. D-glycerate transport via diffusion (extracellular to periplasm) (GLYCAtex)
   (R)-Glycerate [extracellular space] ⇌ (R)-Glycerate [periplasm]
   Genes: ECOR71_cds_1053 or ECOR71_cds_1610 or ECOR71_cds_1817 or ECOR71_cds_1910 or ECOR71_cds_4083
   MetaNetX MNXR100323

135. Glycolate transport via diffusion (extracellular to periplasm) (GLYCLTtex)
   Glycolate [extracellular space] ⇌ Glycolate [periplasm]
   Genes: ECOR71_cds_1053 or ECOR71_cds_1610 or ECOR71_cds_1817 or ECOR71_cds_1910 or ECOR71_cds_4083
   Rhea 29447, 29448; MetaNetX MNXR100333

136. Glycerol transport via diffusion (extracellular to periplasm) (GLYCtex)
   Glycerol [extracellular space] ⇌ Glycerol [periplasm]
   Genes: ECOR71_cds_1053 or ECOR71_cds_1610 or ECOR71_cds_1817 or ECOR71_cds_1910 or ECOR71_cds_3497 or ECOR71_cds_4083 or ECOR71_cds_4398
   Rhea 29675, 29676; MetaNetX MNXR100343

137. Glycine transport via diffusion (extracellular to periplasm) (GLYtex)
   Glycine [extracellular space] ⇌ Glycine [periplasm]
   Genes: ECOR71_cds_1053 or ECOR71_cds_1610 or ECOR71_cds_1817 or ECOR71_cds_1910 or ECOR71_cds_4083
   MetaNetX MNXR100371

138. GMP transport via diffusion (extracellular to periplasm) (GMPtex)
   GMP [extracellular space] ⇌ GMP [periplasm]
   Genes: ECOR71_cds_1053 or ECOR71_cds_1610 or ECOR71_cds_1817 or ECOR71_cds_1910 or ECOR71_cds_4083
   MetaNetX MNXR100386

139. Guanosine transport via diffusion (extracellular to periplasm) (GSNtex)
   Guanosine [extracellular space] ⇌ Guanosine [periplasm]
   Genes: ECOR71_cds_1053 or ECOR71_cds_1610 or ECOR71_cds_1817 or ECOR71_cds_1910 or ECOR71_cds_4083
   MetaNetX MNXR100433

140. Glutathione transport via diffusion (extracellular to periplasm) (GTHRDtex)
   Reduced glutathione [extracellular space] ⇌ Reduced glutathione [periplasm]
   Genes: ECOR71_cds_1053 or ECOR71_cds_1610 or ECOR71_cds_1817 or ECOR71_cds_1910 or ECOR71_cds_4083
   MetaNetX MNXR100449

141. GTP transport via diffusion (extracellular to periplasm) (GTPtex)
   GTP [extracellular space] ⇌ GTP [periplasm]
   Genes: ECOR71_cds_1053 or ECOR71_cds_1610 or ECOR71_cds_1817 or ECOR71_cds_1910 or ECOR71_cds_4083
   MetaNetX MNXR100462

142. Hydrogen peroxide transport via diffusion (external) (H2O2tex)
   Hydrogen peroxide [extracellular space] ⇌ Hydrogen peroxide [periplasm]
   Genes: ECOR71_cds_1053 or ECOR71_cds_1610 or ECOR71_cds_1817 or ECOR71_cds_1910 or ECOR71_cds_4083 (can also be spontaneous)
   MetaNetX MNXR98640

143. H2O transport via diffusion (extracellular to periplasm) (H2Otex)
   H2O [extracellular space] ⇌ H2O [periplasm]
   Genes: ECOR71_cds_1053 or ECOR71_cds_1081 or ECOR71_cds_1610 or ECOR71_cds_1817 or ECOR71_cds_1910 or ECOR71_cds_2964 or ECOR71_cds_3497 or ECOR71_cds_3670 or ECOR71_cds_4083 or ECOR71_cds_4242 or ECOR71_cds_4398 (can also be spontaneous)
   Rhea 29667, 29668; MetaNetX MNXR98641

144. H2s transport via diffusion (extracellular to periplasm) (H2Stex)
   Hydrogen sulfide [extracellular space] ⇌ Hydrogen sulfide [periplasm]
   Genes: ECOR71_cds_1053 or ECOR71_cds_1610 or ECOR71_cds_1817 or ECOR71_cds_1910 or ECOR71_cds_4083
   MetaNetX MNXR100494

145. Hydrogen transport via diffusion (extracellular to periplasm) (H2tex)
   Hydrogen [extracellular space] ⇌ Hydrogen [periplasm]
   Genes: ECOR71_cds_1053 or ECOR71_cds_1610 or ECOR71_cds_1817 or ECOR71_cds_1910 or ECOR71_cds_3497 or ECOR71_cds_4083 or ECOR71_cds_4398
   MetaNetX MNXR100495

146. 3-hydroxycinnamic acid transport via diffusion (extracellular to periplasm) (HCINNMtex)
   3-hydroxycinnamic acid [extracellular space] ⇌ 3-hydroxycinnamic acid [periplasm]
   Genes: ECOR71_cds_1053 or ECOR71_cds_1610 or ECOR71_cds_1817 or ECOR71_cds_1910 or ECOR71_cds_4083
   MetaNetX MNXR100571

147. Mercury (Hg+2) transport via diffusion (extracellular to periplasm) (HG2tex)
   Mercury charged 2 [extracellular space] ⇌ Mercury charged 2 [periplasm]
   Genes: ECOR71_cds_1053 or ECOR71_cds_1610 or ECOR71_cds_1817 or ECOR71_cds_1910 or ECOR71_cds_4083
   Rhea 32815, 32816; MetaNetX MNXR100625

148. L-histidine transport via diffusion (extracellular to periplasm) (HIStex)
   L-Histidine [extracellular space] ⇌ L-Histidine [periplasm]
   Genes: ECOR71_cds_1053 or ECOR71_cds_1610 or ECOR71_cds_1817 or ECOR71_cds_1910 or ECOR71_cds_4083
   MetaNetX MNXR100649

149. L-homoserine transport via diffusion (extracellular to periplasm) (HOMtex)
   L-Homoserine [extracellular space] ⇌ L-Homoserine [periplasm]
   Genes: ECOR71_cds_1053 or ECOR71_cds_1610 or ECOR71_cds_1817 or ECOR71_cds_1910 or ECOR71_cds_4083
   MetaNetX MNXR100678

150. 3-(3-hydroxyphenyl)propionate transport via diffusion (extracellular to periplasm) (HPPPNtex)
   3-(3-hydroxy-phenyl)propionate [extracellular space] ⇌ 3-(3-hydroxy-phenyl)propionate [periplasm]
   Genes: ECOR71_cds_1053 or ECOR71_cds_1610 or ECOR71_cds_1817 or ECOR71_cds_1910 or ECOR71_cds_4083
   MetaNetX MNXR100697

151. Hexanoate transport via diffusion (extracellular to periplasm) (HXAtex)
   Hexanoate (n-C6:0) [extracellular space] ⇌ Hexanoate (n-C6:0) [periplasm]
   Genes: ECOR71_cds_1053 or ECOR71_cds_1610 or ECOR71_cds_1817 or ECOR71_cds_1910 or ECOR71_cds_4083
   MetaNetX MNXR100750

152. Hypoxanthine transport via diffusion (extracellular to periplasm) (HYXNtex)
   Hypoxanthine [extracellular space] ⇌ Hypoxanthine [periplasm]
   Genes: ECOR71_cds_1053 or ECOR71_cds_1610 or ECOR71_cds_1817 or ECOR71_cds_1910 or ECOR71_cds_3497 or ECOR71_cds_4083 or ECOR71_cds_4398
   MetaNetX MNXR100749

153. Proton transport via diffusion (extracellular to periplasm) (Htex)
   H+ [extracellular space] ⇌ H+ [periplasm]
   Genes: ECOR71_cds_1053 or ECOR71_cds_1610 or ECOR71_cds_1817 or ECOR71_cds_1910 or ECOR71_cds_3497 or ECOR71_cds_4083 or ECOR71_cds_4398
   Rhea 34979, 34980; MetaNetX MNXR100765

154. Citrate transport via diffusion extracellular to periplasm (ICITtex)
   Isocitrate [extracellular space] ⇌ Isocitrate [periplasm]
   Genes: ECOR71_cds_1610 or ECOR71_cds_1817 or ECOR71_cds_1910 or ECOR71_cds_4083
   MetaNetX MNXR100788

155. L-isoleucine transport via diffusion (extracellular to periplasm) (ILEtex)
   L-Isoleucine [extracellular space] ⇌ L-Isoleucine [periplasm]
   Genes: ECOR71_cds_1053 or ECOR71_cds_1610 or ECOR71_cds_1817 or ECOR71_cds_1910 or ECOR71_cds_3497 or ECOR71_cds_4083 or ECOR71_cds_4398
   MetaNetX MNXR100824

156. IMP transport via diffusion (extracellular to periplasm) (IMPtex)
   IMP [extracellular space] ⇌ IMP [periplasm]
   Genes: ECOR71_cds_1053 or ECOR71_cds_1610 or ECOR71_cds_1817 or ECOR71_cds_1910 or ECOR71_cds_4083
   MetaNetX MNXR100831

157. Indole transport via diffusion (extracellular to periplasm) (INDOLEtex)
   Indole [extracellular space] ⇌ Indole [periplasm]
   Genes: ECOR71_cds_1053 or ECOR71_cds_1610 or ECOR71_cds_1817 or ECOR71_cds_1910 or ECOR71_cds_4083
   MetaNetX MNXR100836

158. Inositol transport via diffusion (extracellular to periplasm) (INSTtex)
   Myo-Inositol [extracellular space] ⇌ Myo-Inositol [periplasm]
   Genes: ECOR71_cds_1053 or ECOR71_cds_1610 or ECOR71_cds_1817 or ECOR71_cds_1910 or ECOR71_cds_4083
   Rhea 32867, 32868; MetaNetX MNXR100848

159. Isethionate transport via diffusion (extracellular to periplasm) (ISETACtex)
   Isethionic acid [extracellular space] ⇌ Isethionic acid [periplasm]
   Genes: ECOR71_cds_1053 or ECOR71_cds_1610 or ECOR71_cds_1817 or ECOR71_cds_1910 or ECOR71_cds_3497 or ECOR71_cds_4083 or ECOR71_cds_4398
   MetaNetX MNXR100881

160. Potassium transport via diffusion (extracellular to periplasm) (Ktex)
   Potassium [extracellular space] ⇌ Potassium [periplasm]
   Genes: ECOR71_cds_1053 or ECOR71_cds_1610 or ECOR71_cds_1817 or ECOR71_cds_1910 or ECOR71_cds_3497 or ECOR71_cds_4083 or ECOR71_cds_4398
   Rhea 29463, 29464; MetaNetX MNXR100950

161. L-alanyl-D-glutamate transport via diffusion (extracellular to periplasm) (LALADGLUtex)
   L-alanine-D-glutamate [extracellular space] ⇌ L-alanine-D-glutamate [periplasm]
   Genes: ECOR71_cds_1053 or ECOR71_cds_1610 or ECOR71_cds_1817 or ECOR71_cds_1910 or ECOR71_cds_4083
   Rhea 35127, 35128; MetaNetX MNXR101003

162. L-alanyl-L-glutamate transport via diffusion (extracellular to periplasm) (LALALGLUtex)
   L-alanine-L-glutamate [extracellular space] ⇌ L-alanine-L-glutamate [periplasm]
   Genes: ECOR71_cds_1053 or ECOR71_cds_1610 or ECOR71_cds_1817 or ECOR71_cds_1910 or ECOR71_cds_4083
   Rhea 35135, 35136; MetaNetX MNXR101005

163. Lactose transport via diffusion (extracellular to periplasm) (LCTStex)
   Lactose [extracellular space] ⇌ Lactose [periplasm]
   Genes: ECOR71_cds_1053 or ECOR71_cds_1610 or ECOR71_cds_1817 or ECOR71_cds_1910 or ECOR71_cds_4083
   MetaNetX MNXR101027

164. L-leucine transport via diffusion (extracellular to periplasm) (LEUtex)
   L-Leucine [extracellular space] ⇌ L-Leucine [periplasm]
   Genes: ECOR71_cds_1053 or ECOR71_cds_1610 or ECOR71_cds_1817 or ECOR71_cds_1910 or ECOR71_cds_3497 or ECOR71_cds_4083 or ECOR71_cds_4398
   MetaNetX MNXR101057

165. Lipoate transport via diffusion (extracellular to periplasm) (LIPOtex)
   Lipoate [extracellular space] ⇌ Lipoate [periplasm]
   Genes: ECOR71_cds_1053 or ECOR71_cds_1610 or ECOR71_cds_1817 or ECOR71_cds_1910 or ECOR71_cds_4083
   Rhea 29755, 29756; MetaNetX MNXR101092

166. L-lysine transport via diffusion (extracellular to periplasm) (LYStex)
   L-Lysine [extracellular space] ⇌ L-Lysine [periplasm]
   Genes: ECOR71_cds_1053 or ECOR71_cds_1610 or ECOR71_cds_1817 or ECOR71_cds_1910 or ECOR71_cds_3497 or ECOR71_cds_4083 or ECOR71_cds_4398
   MetaNetX MNXR101269

167. L-Lyxose transport via diffusion (extracellular to periplasm) (LYXtex)
   L-Lyxose [extracellular space] ⇌ L-Lyxose [periplasm]
   Genes: ECOR71_cds_1053 or ECOR71_cds_1610 or ECOR71_cds_1817 or ECOR71_cds_1910 or ECOR71_cds_4083
   MetaNetX MNXR101272

168. L-lactate transport via diffusion (extracellular to periplasm) (L_LACtex)
   L-Lactate [extracellular space] ⇌ L-Lactate [periplasm]
   Genes: ECOR71_cds_1053 or ECOR71_cds_1610 or ECOR71_cds_1817 or ECOR71_cds_1910 or ECOR71_cds_4083
   Rhea 34987, 34988; MetaNetX MNXR100999

169. D-Malate transport via diffusion (extracellular to periplasm) (MALDtex)
   D-Malate [extracellular space] ⇌ D-Malate [periplasm]
   Genes: ECOR71_cds_1053 or ECOR71_cds_1610 or ECOR71_cds_1817 or ECOR71_cds_1910 or ECOR71_cds_4083
   MetaNetX MNXR101341

170. Malate transport via diffusion (extracellular to periplasm) (MALtex)
   L-Malate [extracellular space] ⇌ L-Malate [periplasm]
   Genes: ECOR71_cds_1053 or ECOR71_cds_1610 or ECOR71_cds_1817 or ECOR71_cds_1910 or ECOR71_cds_4083
   MetaNetX MNXR101367

171. Mannose 6-phosphate transport via diffusion (extracellular to periplasm) (MAN6Ptex)
   D-Mannose 6-phosphate [extracellular space] ⇌ D-Mannose 6-phosphate [periplasm]
   Genes: ECOR71_cds_1053 or ECOR71_cds_1610 or ECOR71_cds_1817 or ECOR71_cds_1910 or ECOR71_cds_4083
   MetaNetX MNXR101385

172. 2-O-alpha-mannosyl-D-glycerate transport via diffusion (extracellular to periplasm) (MANGLYCtex)
   2(alpha-D-Mannosyl)-D-glycerate [extracellular space] ⇌ 2(alpha-D-Mannosyl)-D-glycerate [periplasm]
   Genes: ECOR71_cds_1053 or ECOR71_cds_1610 or ECOR71_cds_1817 or ECOR71_cds_1910 or ECOR71_cds_4083
   MetaNetX MNXR101395

173. D-mannose transport via diffusion (extracellular to periplasm) (MANtex)
   D-Mannose [extracellular space] ⇌ D-Mannose [periplasm]
   Genes: ECOR71_cds_1053 or ECOR71_cds_1610 or ECOR71_cds_1817 or ECOR71_cds_1910 or ECOR71_cds_4083
   MetaNetX MNXR101402

174. Melibiose transport via diffusion (extracellular to periplasm) (MELIBtex)
   Melibiose [extracellular space] ⇌ Melibiose [periplasm]
   Genes: ECOR71_cds_1053 or ECOR71_cds_1610 or ECOR71_cds_1817 or ECOR71_cds_1910 or ECOR71_cds_4083
   MetaNetX MNXR138589

175. Methanol transport via diffusion (extracellular to periplasm) (MEOHtex)
   Methanol [extracellular space] ⇌ Methanol [periplasm]
   Genes: ECOR71_cds_1053 or ECOR71_cds_1610 or ECOR71_cds_1817 or ECOR71_cds_1910 or ECOR71_cds_3497 or ECOR71_cds_4083 or ECOR71_cds_4398 (can also be spontaneous)
   Rhea 34871, 34872; MetaNetX MNXR101464

176. D-methionine transport via diffusion (extracellular to periplasm) (METDtex)
   D-Methionine [extracellular space] ⇌ D-Methionine [periplasm]
   Genes: ECOR71_cds_1053 or ECOR71_cds_1610 or ECOR71_cds_1817 or ECOR71_cds_1910 or ECOR71_cds_4083
   Rhea 34911, 34912; MetaNetX MNXR101473

177. L-methionine S-oxide diffusion (extracellular) (METSOX1tex)
   L-Methionine Sulfoxide [extracellular space] ⇌ L-Methionine Sulfoxide [periplasm]
   Genes: ECOR71_cds_1053 or ECOR71_cds_1610 or ECOR71_cds_1817 or ECOR71_cds_1910 or ECOR71_cds_4083
   MetaNetX MNXR101483

178. L-methionine R-oxide diffusion (extracellular) (METSOX2tex)
   L-methionine-R-sulfoxide [extracellular space] ⇌ L-methionine-R-sulfoxide [periplasm]
   Genes: ECOR71_cds_1053 or ECOR71_cds_1610 or ECOR71_cds_1817 or ECOR71_cds_1910 or ECOR71_cds_4083
   MetaNetX MNXR138593

179. L-methionine transport via diffusion (extracellular to periplasm) (METtex)
   L-Methionine [extracellular space] ⇌ L-Methionine [periplasm]
   Genes: ECOR71_cds_1053 or ECOR71_cds_1610 or ECOR71_cds_1817 or ECOR71_cds_1910 or ECOR71_cds_4083
   MetaNetX MNXR101493

180. Magnesium (Mg+2) transport via diffusion (extracellular to periplasm) (MG2tex)
   Magnesium [extracellular space] ⇌ Magnesium [periplasm]
   Genes: ECOR71_cds_1053 or ECOR71_cds_1610 or ECOR71_cds_1817 or ECOR71_cds_1910 or ECOR71_cds_3497 or ECOR71_cds_4083 or ECOR71_cds_4398
   Rhea 29827, 29828; MetaNetX MNXR101507